One subsystem of bin5.fa_assembly.RAST.mdl (vicru93/Community-scale-metabolic-modelling-in-AD), a genome-scale metabolic model of an organism or community that the file does not name: 4 reactions and 2 genes.
The model file names no subsystems; reactions are grouped by the subsystem or pathway that their identifiers have in BiGG, VMH, KEGG or MetaCyc, so a group may be only a fragment of its pathway.

1. UDP-N-acetyl-D-glucosamine:N-acetyl-alpha-D-muramyl(oyl-L-Ala-gamma-D-Glu-L-Lys-D-Ala-D-Ala)-diphosphoundecaprenol 4-beta-N-acetylglucosaminlytransferase, EC 2.4.1.227
   UDP-N-acetylglucosamine + MurAc(oyl-L-Ala-D-gamma-Glu-L-Lys-D-Ala-D-Ala)-diphospho- undecaprenol <-> UDP + Undecaprenyl-diphospho-N-acetylmuramoyl-(N-acetylglucosamine)-L-alanyl-gamma-D-glutamyl-L-lysyl-D-alanyl-D-alanine  (cytosol)
   Genes: bin5.fa_assembly.RAST.CDS.1737_mRNA and bin5.fa_assembly.RAST.CDS.1737
   Rhea 23195; KEGG R05662; MetaNetX MNXR105036

2. Undecaprenyl-diphosphate phosphohydrolase, EC 3.6.1.27
   H2O + Bactoprenyl diphosphate -> Phosphate + 2 H+ + Undecaprenylphosphate  (cytosol)
   Rhea 28097, 28095; KEGG R05627; MetaNetX MNXR134586, MNXR109723

3. UDP-N-acetylmuramoyl-L-alanyl-gamma-D-glutamyl-meso-2,6-diaminopimeloyl-D-alanyl-D-alanine:undecaprenyl-phosphate phospho-N-acetylmuramoyl-pentapeptide-transferase, EC 2.7.8.13
   Undecaprenylphosphate + UDP-N-acetylmuramoyl-L-alanyl-D-glutamyl-6-carboxy-L-lysyl-D-alanyl- D-alanine -> UMP + Undecaprenyl-diphospho-N-acetylmuramoyl-L-alanyl-D-glutamyl-meso-2-6-diaminopimeloyl-D-alanyl-D-alanine  (cytosol)
   Rhea 28389, 28387; KEGG R05630; MetaNetX MNXR142080, MNXR139385

4. UDP-N-acetyl-D-glucosamine:undecaprenyl-diphospho-N-acetylmuramoyl-L-alanyl-gamma-D-glutamyl-meso-2,6-diaminopimeloyl-D-alanyl-D-alanine 4-beta-N-acetylglucosaminlytransferase, EC 2.4.1.227
   UDP-N-acetylglucosamine + Undecaprenyl-diphospho-N-acetylmuramoyl-L-alanyl-D-glutamyl-meso-2-6-diaminopimeloyl-D-alanyl-D-alanine <-> UDP + Undecaprenyl-diphospho-N-acetylmuramoyl--N-acetylglucosamine-L-ala-D-glu-meso-2-6-diaminopimeloyl-D-ala-D-ala  (cytosol)
   Genes: bin5.fa_assembly.RAST.CDS.1737_mRNA and bin5.fa_assembly.RAST.CDS.1737
   Rhea 31230; KEGG R05032; MetaNetX MNXR139325, MNXR105037

Subsystem: Peptidoglycan biosynthesis